One subsystem of 1108812.3 (emmamglass/ProbioticsAndWomensHealth), a genome-scale metabolic model of Mycobacterium longobardum: 27 reactions and 88 genes.
The model file names no subsystems; reactions are grouped by the subsystem or pathway that their identifiers have in BiGG, VMH, KEGG or MetaCyc, so a group may be only a fragment of its pathway.
Identifiers like mhib:MHIB_39700 are KEGG genes, often of other species, which seem to stand in for this genome's matching genes.

- Dihydrolipoamide-E + NAD ⇌ Enzyme N6-(lipoyl)lysine + NADH + H+ in the cytosol. Enzyme N6-(Dihydrolipoyl)Lysine:Nad+ Oxidoreductase; Dihydrolipoyl Dehydrogenase (EC 1.8.1.4), encoded by mhib:MHIB_39700 or pag:PLES_30541 or swi:Swit_5151 or des:DSOUD_2790 or aqd:D1816_25410 or cthm:CFE_2278.
- Ethanol + NAD ⇌ NADH + H+ + Acetaldehyde in the cytosol. ALCOHOL-DEHYDROG-RXN (EC 1.1.1.1, 1.1.1.71), encoded by mthn:4412656_03991 or bpe:BP0777 or mter:4434518_00136 or mdx:BTO20_12475 or efd:EFD32_0104 or ara:Arad_2774 or mnv:MNVI_18740 or mgro:FZ046_02260 or bcb:BCB4264_A3507 or bts:Btus_1061 or mmi:MMAR_3163 or gom:D7316_00146 or paus:NCTC13651_01146 or rpb:RPB_1148 or mhib:MHIB_14250 or mhib:MHIB_30120.
- Acetaldehyde + H2O + NAD ⇌ Acetate + NADH + 2 H+ in the cytosol. Aldehyde Dehydrogenase, Putative (Aldh) (EC 1.2.1.3, 1.2.1.5), encoded by mjd:JDM601_0194 or mter:4434518_03495 or mhib:MHIB_27880 or rop:ROP_pROB01-04030 or mhib:MHIB_30020 or mter:4434518_02712 or mjd:JDM601_3478 or bxe:Bxe_A0172 or mrh:MycrhN_5826 or laj:A0128_15090.
- ATP + CoA + Acetate → PPi + AMP + Acetyl-CoA + H+ in the cytosol. Acetyl-Coa Synthetase (EC 6.2.1.1), encoded by abq:ABAZ39_24685 or mjd:JDM601_3945 or mhd:Marky_1817 or rch:RUM_09930 or cwo:Cwoe_4442.
- Acetyl-CoA + Dihydrolipoamide ⇌ CoA + S-Acetyldihydrolipoamide in the cytosol. DIHYDLIPACETRANS-RXN (EC 2.3.1.12), encoded by sct:SCAT_4423 or tbh:Tbon_07710 or pleo:OHA_2_00076 or dor:Desor_4331 or vmo:VMUT_1161 or aul:DCC27_004845 or mter:4434518_01310.
- Lipoamide + 2-Hydroxyethyl-ThPP ⇌ TPP + S-Acetyldihydrolipoamide in the cytosol. 2-(alpha-Hydroxyethyl)thiamine diphosphate:lipoamide (EC 1.2.4.1), encoded by ipa:Isop_0842 or mmin:MMIN_32540 or swi:Swit_0839 or mjd:JDM601_1419 or scg:SCI_0939 or mter:4434518_01308.
- TPP + Pyruvate + H+ → 2-Hydroxyethyl-ThPP + CO2 in the cytosol. pyruvate dehydrogenase E1 component alpha subunit (EC 1.2.4.1, 2.2.1.6, 4.1.1.1), encoded by ipa:Isop_0842 or mter:4434518_00716 or mter:4434518_02671 or mmin:MMIN_32540 or swi:Swit_0839 or mter:4434518_02670 or mjd:JDM601_1419 or scg:SCI_0939 or mter:4434518_01308 or mmin:MMIN_32280 or mhib:MHIB_01330.
- 2 Oxidizedferredoxin + CoA + Pyruvate ⇌ 2 Reducedferredoxin + CO2 + Acetyl-CoA + H+ in the cytosol. pyruvate synthase (EC 1.2.7.-, 1.2.7.1), encoded by mhib:MHIB_09090 or mmin:MMIN_30530.
- H2O + NADP + Acetaldehyde ⇌ NADPH + Acetate + 2 H+ in the cytosol. Aldehyde Dehydrogenase, Putative / Antiquitin, Putative (EC 1.2.1.3, 1.2.1.4, 1.2.1.5), encoded by mmin:MMIN_21580 or rfa:A3L23_01358.
- 3-Phosphoglycerate ⇌ 2-Phospho-D-glycerate in the cytosol. 2-Phospho-D-glycerate 2,3-phosphomutase (EC 5.4.2.1, 5.4.2.11, 5.4.2.12), encoded by rer:RER_23170 or mhib:MHIB_40030 or mhey:H2LOC_003155 or lch:Lcho_3955 or rqi:C1M55_11805 or rhod:AOT96_21675 or mph:MLP_17010 or msg:MSMEI_6172.
- 2-Phospho-D-glycerate ⇌ H2O + Phosphoenolpyruvate in the cytosol. 14-3-2-protein (EC 4.2.1.11), encoded by mter:4434518_00976.
- Oxaloacetate + GTP ⇌ CO2 + GDP + Phosphoenolpyruvate in the cytosol. Gtp:Oxaloacetate Carboxy-Lyase (Adding Gtp;Phosphoenolpyruvate-Forming) (EC 4.1.1.32), encoded by tbz:BK011_03200 or mmin:MMIN_19200.
- ADP + Phosphoenolpyruvate + H+ ⇌ ATP + Pyruvate in the cytosol. ATP:pyruvate 2-O-phosphotransferase (EC 2.7.1.40), encoded by mmin:MMIN_37390.
- D-Glucose ⇌ beta-D-Glucose in the cytosol. Aldose 1-epimerase (EC 5.1.3.3), encoded by mter:4434518_00333.
- ATP + beta-D-Glucose ⇌ ADP + H+ + beta-D-Glucose 6-phosphate in the cytosol. Glucokinase (EC 2.7.1.1, 2.7.1.2), encoded by thep:DYI95_002285 or mjd:JDM601_0673.
- D-glucose-6-phosphate ⇌ beta-D-Glucose 6-phosphate in the cytosol. Glucose-6-Phosphate Isomerase (EC 5.1.3.15, 5.3.1.9), encoded by sniv:SFSGTM_15350 or srh:BAY15_0072 or plab:C6361_13805 or mter:4434518_00856.
- beta-D-Glucose 6-phosphate ⇌ D-fructose-6-phosphate in the cytosol. Glucose-6-Phosphate Isomerase (EC 5.3.1.9), encoded by sniv:SFSGTM_15350 or plab:C6361_13805 or mter:4434518_00856.
- ATP + ALPHA-D-GLUCOSE ⇌ 6-O-phosphonato-alpha-D-glucopyranose + ADP + H+ in the cytosol. ATP:alpha-D-glucose 6-phosphotransferase (EC 2.7.1.1, 2.7.1.2), encoded by thep:DYI95_002285 or mjd:JDM601_0673.
- 6-O-phosphonato-alpha-D-glucopyranose ⇌ 6-O-phosphonato-beta-D-fructofuranose in the cytosol. RXN-6182 (EC 5.3.1.9), encoded by sniv:SFSGTM_15350 or plab:C6361_13805 or mter:4434518_00856.
- ATP + 6-O-phosphonato-beta-D-fructofuranose ⇌ ADP + H+ + 1,6-di-O-phosphonato-beta-D-fructofuranose in the cytosol. 6-phosphofructokinase (EC 2.7.1.11), encoded by mhib:MHIB_21650 or mjd:JDM601_0646.
- 1,6-di-O-phosphonato-beta-D-fructofuranose ⇌ Glycerone-phosphate + Glyceraldehyde3-phosphate in the cytosol. 1,6-Diphosphofructose aldolase (EC 4.1.2.13), encoded by mhib:MHIB_38850.
- Glyceraldehyde3-phosphate ⇌ Glycerone-phosphate in the cytosol. Triosephosphate Isomerase (EC 5.3.1.1), encoded by mhib:MHIB_17190 or salr:FQU85_08820.
- NAD + Phosphate + Glyceraldehyde3-phosphate ⇌ NADH + H+ + 1,3-Bisphospho-D-glycerate in the cytosol. 3-phosphoglyceraldehyde dehydrogenase (EC 1.2.1.12, 1.2.1.59), encoded by mter:4434518_02195.
- ATP + 3-Phosphoglycerate ⇌ 1,3-Bisphospho-D-glycerate + ADP in the cytosol. 3-PGK (EC 2.7.2.3), encoded by mmin:MMIN_38760 or dsd:GD606_04755.
- H2O + 1,6-di-O-phosphonato-beta-D-fructofuranose ⇌ Phosphate + 6-O-phosphonato-beta-D-fructofuranose in the cytosol. D-fructose 1,6-diphosphatase (EC 3.1.3.11), encoded by mter:4434518_01030.
- Glucose-1-phosphate ⇌ D-glucose-6-phosphate in the cytosol. Phosphoglucomutase (EC 5.4.2.2, 5.4.2.5), encoded by salx:SALLE_v1c03860.
- Oxaloacetate + ITP → CO2 + Phosphoenolpyruvate + IDP in the cytosol. Itp:Oxaloacetate Carboxy-Lyase (Adding Itp; Phosphoenolpyruvate-Forming) (EC 4.1.1.32), encoded by tbz:BK011_03200 or mmin:MMIN_19200.

Genes: mjd:JDM601_0194, mter:4434518_03495, mhib:MHIB_27880, rop:ROP_pROB01-04030, mhib:MHIB_30020, mter:4434518_02712, mjd:JDM601_3478, bxe:Bxe_A0172, mrh:MycrhN_5826, laj:A0128_15090, mhib:MHIB_39700, pag:PLES_30541, swi:Swit_5151, des:DSOUD_2790, aqd:D1816_25410, cthm:CFE_2278, ipa:Isop_0842, mter:4434518_00716, mter:4434518_02671, mmin:MMIN_32540, swi:Swit_0839, mter:4434518_02670, mjd:JDM601_1419, scg:SCI_0939, mter:4434518_01308, mmin:MMIN_32280, mhib:MHIB_01330, mthn:4412656_03991, bpe:BP0777, mter:4434518_00136, mdx:BTO20_12475, efd:EFD32_0104, ara:Arad_2774, mnv:MNVI_18740, mgro:FZ046_02260, bcb:BCB4264_A3507, bts:Btus_1061, mmi:MMAR_3163, gom:D7316_00146, paus:NCTC13651_01146, rpb:RPB_1148, mhib:MHIB_14250, mhib:MHIB_30120, sct:SCAT_4423, tbh:Tbon_07710, pleo:OHA_2_00076, dor:Desor_4331, vmo:VMUT_1161, aul:DCC27_004845, mter:4434518_01310, mhib:MHIB_17190, salr:FQU85_08820, rer:RER_23170, mhib:MHIB_40030, mhey:H2LOC_003155, lch:Lcho_3955, rqi:C1M55_11805, rhod:AOT96_21675, mph:MLP_17010, msg:MSMEI_6172, mter:4434518_00333, thep:DYI95_002285, mjd:JDM601_0673, mhib:MHIB_09090, mmin:MMIN_30530, salx:SALLE_v1c03860, abq:ABAZ39_24685, mjd:JDM601_3945, mhd:Marky_1817, rch:RUM_09930, cwo:Cwoe_4442, mmin:MMIN_21580, rfa:A3L23_01358, mmin:MMIN_38760, dsd:GD606_04755, mhib:MHIB_38850, tbz:BK011_03200, mmin:MMIN_19200, sniv:SFSGTM_15350, srh:BAY15_0072, plab:C6361_13805, mter:4434518_00856, mmin:MMIN_37390, mhib:MHIB_21650, mjd:JDM601_0646, mter:4434518_01030, mter:4434518_02195, mter:4434518_00976

Subsystem: Glycolysis / Gluconeogenesis